Fatty Acid Degradation in Lentilactobacillus parabuchneri
Subsystem of Lactobacillus parabuchneri strain FAM21835 (Tjmoutinho/Lactobacillus), a genome-scale metabolic model of Lentilactobacillus parabuchneri. It holds 3 reactions and 9 genes.
The model file names no subsystems; reactions are grouped by the subsystem or pathway that their identifiers have in BiGG, VMH, KEGG or MetaCyc, so a group may be only a fragment of its pathway.

reaction | equation | compartment | EC | gene rule | PMID
rxn01451_c: (S)-3-Hydroxybutanoyl-CoA:NAD+ oxidoreductase | NAD + (S)-3-Hydroxybutyryl-CoA ⇌ NADH + H+ + Acetoacetyl-CoA | cytosol | 1.1.1.211, 1.1.1.35 | (152331_._24_._peg_._1304 or 152331_._24_._peg_._1794 or 152331_._24_._peg_._872) or (152331_._24_._peg_._1304 or 152331_._24_._peg_._1794 or 152331_._24_._peg_._872) | -
rxn00178_c: Acetyl-CoA:acetyl-CoA C-acetyltransferase | 2 Acetyl-CoA ⇌ CoA + Acetoacetyl-CoA | cytosol | 2.3.1.9 | 152331_._24_._peg_._915 or 152331_._24_._peg_._915 | -
rxn05871_c: primary_alcohol:NAD+ oxidoreductase | NAD + 1-Alcohol ⇌ NADH + H+ + RCHO | cytosol | 1.1.1.1, 1.1.1.71 | 152331_._24_._peg_._1511 or 152331_._24_._peg_._1897 or 152331_._24_._peg_._2105 or 152331_._24_._peg_._68 or 152331_._24_._peg_._950 | -

Genes: 152331_._24_._peg_._1304, 152331_._24_._peg_._1794, 152331_._24_._peg_._872, 152331_._24_._peg_._915, 152331_._24_._peg_._1511, 152331_._24_._peg_._1897, 152331_._24_._peg_._2105, 152331_._24_._peg_._68, 152331_._24_._peg_._950